AGORA 1.03 Clostridium acetobutylicum ATCC 824: Tyrosine metabolism
Organism: Clostridium acetobutylicum ATCC 824
8 reactions and 11 genes.

1. 3, 4-Dihydroxyphenylethyleneglycol:NAD+ Oxidoreductase, EC 1.1.1.1
   3,4-Dihydroxymandelaldehyde + H+ + NADH ⇌ 3,4-Dihydroxyphenylethyleneglycol + NAD+  (cytosol)
   Genes: g.602.peg.985 or g.602.peg.3881 or g.602.peg.2637

2. 5 carboxy 2 oxohept 3 enedioate decarboxylation
   5-Carboxy-2-oxohept-3-enedioate + H+ → 2-Hydroxyhepta-2-4-dienedioate + CO2  (cytosol)
   Genes: g.602.peg.3422

3. Arogenate dehydrogenase (NAD+)
   L-Arogenate + NAD+ ⇌ CO2 + NADH + L-tyrosine  (cytosol)
   Genes: 272562.1.peg.1058

4. L tyrosine phenol lyase deaminating pyruvate forming, EC 4.1.99.19
   H2O + L-tyrosine → Ammonium + Phenol + pyruvate  (cytosol)
   Genes: unknown gene

5. Tyrosine Transaminase, EC 2.6.1.1, 2.6.1.5, 2.6.1.57
   2-Oxoglutarate + L-tyrosine ⇌ 3-(4-hydroxyphenyl)pyruvate + L-glutamate(1-)  (cytosol)
   Genes: (g.602.peg.1373 or g.602.peg.957 or g.602.peg.2140) or g.602.peg.2140 or (unknown gene and g.602.peg.2165)

6. prephenate dehydrogenase, EC 1.3.1.12
   NAD+ + Prephenate → 3-(4-hydroxyphenyl)pyruvate + CO2 + NADH  (cytosol)
   Genes: 272562.1.peg.1058

7. PrephenateNADP+ oxidoreductase(decarboxylating), EC 1.3.1.13
   NADP+ + Prephenate → 3-(4-hydroxyphenyl)pyruvate + CO2 + NADPH  (cytosol)
   Genes: g.602.peg.648

8. Catechol O-Methyltransferase, EC 2.1.1.27
   S-Adenosyl-L-methionine + tyraminium → N-methyltyraminium + S-Adenosyl-L-homocysteine + H+  (cytosol)
   Genes: g.602.peg.3272